# Terpenoid backbone biosynthesis - Brucella abortus S19
KEGG pathway bmc00900
Organism: Brucella abortus S19 (Prokaryotes > Bacteria > Alphaproteobacteria > Brucella)
Derived from the reference map by orthology, which does not show that the pathway is active here.
Class: Metabolism > Metabolism of terpenoids and polyketides

Terpenoids, also known as isoprenoids, are a large class of natural products consisting of isoprene (C5) units. There are two biosynthetic pathways, the mevalonate pathway and the non-mevalonate pathway or the MEP/DOXP pathway, for the terpenoid building blocks: isopentenyl diphosphate (IPP) and dimethylallyl diphosphate (DMAPP). The action of prenyltransferases then generates higher-order building blocks: geranyl diphosphate (GPP), farsenyl diphosphate (FPP), and geranylgeranyl diphosphate (GGPP), which are the precursors of monoterpenoids (C10), sesquiterpenoids (C15), and diterpenoids (C20), respectively. Condensation of these building blocks gives rise to the precursors of sterols (C30) and carotenoids (C40). The MEP/DOXP pathway is absent in higher animals and fungi, but in green plants the MEP/DOXP and mevalonate pathways co-exist in separate cellular compartments. The MEP/DOXP pathway, operating in the plastids, is responsible for the formation of essential oil monoterpenes and linalyl acetate, some sesquiterpenes, diterpenes, and carotenoids and phytol. The mevalonate pathway, operating in the cytosol, gives rise to triterpenes, sterols, and most sesquiterpenes.

## C5 isoprenoid biosynthesis, non-mevalonate pathway (module M00096, partly present)
1) D-Glyceraldehyde 3-phosphate + Pyruvate <=> 1-Deoxy-D-xylulose 5-phosphate. Pyruvate + D-Glyceraldehyde 3-phosphate <=> 1-Deoxy-D-xylulose 5-phosphate + CO2 (R05636, EC 2.2.1.7). Catalysed by 1-deoxy-D-xylulose-5-phosphate synthase: BAbS19_I04270.
2) 1-Deoxy-D-xylulose 5-phosphate => 2-C-Methyl-D-erythritol 4-phosphate. Reaction R05688. No gene is listed for this step.
3) 2-C-Methyl-D-erythritol 4-phosphate => 4-(Cytidine 5'-diphospho)-2-C-methyl-D-erythritol. 2-C-Methyl-D-erythritol 4-phosphate + CTP <=> 4-(Cytidine 5'-diphospho)-2-C-methyl-D-erythritol + Diphosphate (R05633, EC 2.7.7.60). Catalysed by 2-C-methyl-D-erythritol 4-phosphate cytidylyltransferase / 2-C-methyl-D-erythritol 2,4-cyclodiphosphate synthase: BAbS19_I10610.
4) 4-(Cytidine 5'-diphospho)-2-C-methyl-D-erythritol => 2-Phospho-4-(cytidine 5'-diphospho)-2-C-methyl-D-erythritol. 4-(Cytidine 5'-diphospho)-2-C-methyl-D-erythritol + ATP <=> 2-Phospho-4-(cytidine 5'-diphospho)-2-C-methyl-D-erythritol + ADP (R05634, EC 2.7.1.148). Catalysed by 4-diphosphocytidyl-2-C-methyl-D-erythritol kinase: BAbS19_I03890.
5) 2-Phospho-4-(cytidine 5'-diphospho)-2-C-methyl-D-erythritol => 2-C-Methyl-D-erythritol 2,4-cyclodiphosphate. 2-Phospho-4-(cytidine 5'-diphospho)-2-C-methyl-D-erythritol <=> 2-C-Methyl-D-erythritol 2,4-cyclodiphosphate + CMP (R05637, EC 4.6.1.12). Catalysed by 2-C-methyl-D-erythritol 4-phosphate cytidylyltransferase / 2-C-methyl-D-erythritol 2,4-cyclodiphosphate synthase: BAbS19_I10610.
6) 2-C-Methyl-D-erythritol 2,4-cyclodiphosphate => 1-Hydroxy-2-methyl-2-butenyl 4-diphosphate. 2-C-Methyl-D-erythritol 2,4-cyclodiphosphate + 2 Reduced ferredoxin <=> 1-Hydroxy-2-methyl-2-butenyl 4-diphosphate + H2O + 2 Oxidized ferredoxin (R08689, EC 1.17.7.1). Catalysed by (E)-4-hydroxy-3-methylbut-2-enyl-diphosphate synthase: BAbS19_I16710. Alternatively: 1-Hydroxy-2-methyl-2-butenyl 4-diphosphate + H2O + Oxidized flavodoxin <=> 2-C-Methyl-D-erythritol 2,4-cyclodiphosphate + Reduced flavodoxin (R10859, EC 1.17.7.3). Catalysed by (E)-4-hydroxy-3-methylbut-2-enyl-diphosphate synthase: BAbS19_I16710.
7) 1-Hydroxy-2-methyl-2-butenyl 4-diphosphate => Isopentenyl diphosphate. 1-Hydroxy-2-methyl-2-butenyl 4-diphosphate + 2 Reduced ferredoxin + 2 H+ <=> Isopentenyl diphosphate + 2 Oxidized ferredoxin + H2O (R05884, EC 1.17.7.4). Catalysed by 4-hydroxy-3-methylbut-2-en-1-yl diphosphate reductase: BAbS19_I04640.
8) Isopentenyl diphosphate <=> Dimethylallyl diphosphate. Reaction R01123. No gene is listed for this step.

## C10-C20 isoprenoid biosynthesis, bacteria (module M00364, partly present)
1) Dimethylallyl diphosphate + Isopentenyl diphosphate => Geranyl diphosphate. Dimethylallyl diphosphate + Isopentenyl diphosphate <=> Diphosphate + Geranyl diphosphate (R01658, EC 2.5.1.1). Catalysed by farnesyl diphosphate synthase: BAbS19_I16700.
2) Geranyl diphosphate + Isopentenyl diphosphate => trans,trans-Farnesyl diphosphate. Geranyl diphosphate + Isopentenyl diphosphate <=> Diphosphate + trans,trans-Farnesyl diphosphate (R02003, EC 2.5.1.10). Catalysed by farnesyl diphosphate synthase: BAbS19_I16700.
3) trans,trans-Farnesyl diphosphate + Isopentenyl diphosphate => Geranylgeranyl diphosphate. Reaction R02061. No gene is listed for this step.

## Further reactions
* Acetyl-CoA <=> Acetoacetyl-CoA. 2 Acetyl-CoA <=> CoA + Acetoacetyl-CoA (R00238, EC 2.3.1.9). Catalysed by acetyl-CoA C-acetyltransferase: BAbS19_I16650, BAbS19_II04180, BAbS19_II07320.
* trans-Anhydromevalonate 5-phosphate => Isopentenyl phosphate. trans-Anhydromevalonate 5-phosphate <=> Isopentenyl phosphate + CO2 (R12895, EC 4.1.1.126). Catalysed by flavin prenyltransferase: BAbS19_II08390.
* 1-Hydroxy-2-methyl-2-butenyl 4-diphosphate => Dimethylallyl diphosphate. Dimethylallyl diphosphate + 2 Oxidized ferredoxin + H2O <=> 1-Hydroxy-2-methyl-2-butenyl 4-diphosphate + 2 Reduced ferredoxin + 2 H+ (R08210, EC 1.17.7.4). Catalysed by 4-hydroxy-3-methylbut-2-en-1-yl diphosphate reductase: BAbS19_I04640.
* trans,trans-Farnesyl diphosphate => di-trans,poly-cis-Undecaprenyl diphosphate. trans,trans-Farnesyl diphosphate + 8 Isopentenyl diphosphate <=> di-trans,poly-cis-Undecaprenyl diphosphate + 8 Diphosphate (R06447, EC 2.5.1.31). Catalysed by undecaprenyl diphosphate synthase: BAbS19_I10970.
* trans,trans-Farnesyl diphosphate => all-trans-Octaprenyl diphosphate. trans,trans-Farnesyl diphosphate + 5 Isopentenyl diphosphate <=> all-trans-Octaprenyl diphosphate + 5 Diphosphate (R09248, EC 2.5.1.90). Catalysed by octaprenyl-diphosphate synthase: BAbS19_I03940.

## Compounds on the reference map, across all species
Pyruvate; Acetyl-CoA; D-Glyceraldehyde 3-phosphate; Isopentenyl diphosphate; Dimethylallyl diphosphate; Acetoacetyl-CoA; Geranyl diphosphate; Geranylgeranyl diphosphate; (S)-3-Hydroxy-3-methylglutaryl-CoA; (R)-Mevalonate; trans,trans-Farnesyl diphosphate; (R)-5-Phosphomevalonate; (2E,6E)-Farnesol; (R)-5-Diphosphomevalonate; all-trans-Hexaprenyl diphosphate; cis-1,4-Polyisoprene; 2-trans,6-trans-Farnesal; all-trans-Nonaprenyl diphosphate; all-trans-Octaprenyl diphosphate; all-trans-Heptaprenyl diphosphate; Protein C-terminal S-farnesyl-L-cysteine; di-trans,poly-cis-Undecaprenyl diphosphate; Protein C-terminal S-farnesyl-L-cysteine methyl ester; Phytyl diphosphate; ditrans,polycis-Polyprenyl diphosphate; Polyprenol; 2-C-Methyl-D-erythritol 4-phosphate; 4-(Cytidine 5'-diphospho)-2-C-methyl-D-erythritol; 2-Phospho-4-(cytidine 5'-diphospho)-2-C-methyl-D-erythritol; 1-Deoxy-D-xylulose 5-phosphate; 2-C-Methyl-D-erythritol 2,4-cyclodiphosphate; 1-Hydroxy-2-methyl-2-butenyl 4-diphosphate; Isoprene; 2-cis,6-trans-Farnesyl diphosphate; all-trans-Decaprenyl diphosphate; trans,octacis-Decaprenyl diphosphate; Farnesylcysteine; 2-cis,6-cis-Farnesyl diphosphate; tritrans,heptacis-Undecaprenyl diphosphate; trans,polycis-Polyprenyl diphosphate; S-Farnesyl protein; trans,trans-Farnesyl phosphate; Isopentenyl phosphate; (R)-Mevalonate 3-phosphate; (R)-Mevalonate 3,5-bisphosphate; trans-Anhydromevalonate 5-phosphate

## Related pathways
* Glycolysis / Gluconeogenesis; Ubiquinone and other terpenoid-quinone biosynthesis; Cysteine and methionine metabolism; Carotenoid biosynthesis
